# Cardiolipin Biosynthesis CL(i-12:0/18:2(9Z,11Z)/i-21:0/a-17:0) (SMP0049395, PW050303)

Organism: Homo sapiens
Category: Disease

## Description
Cardiolipin (CL) is an important component of the inner mitochondrial membrane where it constitutes about 20% of the total lipid composition. It is essential for the optimal function of numerous enzymes that are involved in mitochondrial energy metabolism. (Wikipedia) Cardiolipin biosynthesis occurs mainly in the mitochondria, but there also exists an alternative synthesis route for CDP-diacylglycerol that takes place in the endoplasmic reticulum. This second route may supplement this pathway. All membrane-localized enzymes are coloured dark green in the image. First, dihydroxyacetone phosphate (or glycerone phosphate) from glycolysis is used by the cytosolic enzyme glycerol-3-phosphate dehydrogenase [NAD(+)] to synthesize sn-glycerol 3-phosphate. Second, the mitochondrial outer membrane enzyme glycerol-3-phosphate acyltransferase esterifies an acyl-group to the sn-1 position of sn-glycerol 3-phosphate to form 1-acyl-sn-glycerol 3-phosphate (lysophosphatidic acid or LPA). Third, the enzyme 1-acyl-sn-glycerol-3-phosphate acyltransferase converts LPA into phosphatidic acid (PA or 1,2-diacyl-sn-glycerol 3-phosphate) by esterifying an acyl-group to the sn-2 position of the glycerol backbone. PA is then transferred to the inner mitochondrial membrane to continue cardiolipin synthesis. Fourth, magnesium-dependent phosphatidate cytidylyltransferase catalyzes the conversion of PA into CDP-diacylglycerol. Fifth, CDP-diacylglycerol--glycerol-3-phosphate 3-phosphatidyltransferase synthesizes phosphatidylglycerophosphate (PGP). Sixth, phosphatidylglycerophosphatase and protein-tyrosine phosphatase dephosphorylates PGP to form phosphatidylglycerol (PG). Last, cardiolipin synthase catalyzes the synthesis of cardiolipin by transferring a phosphatidyl group from a second CDP-diacylglycerol to PG. It requires a divalent metal cation cofactor. Newly synthesized cardiolipins undergo remodeling, a process carried out by the enzyme tafazzin. A mutated tafazzin gene disrupts this post-synthetic remodeling and causes Barth syndrome (BTHS), an X-linked human disease (PMID: 16973164). BTHS patients seem to lack acyl specificity and consequently, many potential cardiolipin species can exist (PMID: 16226238).

## Reactions and transport
1. NADH + Dihydroxyacetone phosphate + Hydrogen Ion => NAD + Glycerol 3-phosphate; catalyst: Glycerol-3-phosphate dehydrogenase [NAD(+)], cytoplasmic (GPD1)
2. Isododecanoyl-CoA + Glycerol 3-phosphate => Coenzyme A + LPA(i-12:0/0:0); catalyst: Glycerol-3-phosphate acyltransferase 1, mitochondrial (GPAM)
3. LPA(i-12:0/0:0) + (9Z,11Z)-Octadecadienoyl-CoA => Coenzyme A + PA(i-12:0/18:2(9Z,11Z)); catalyst: 1-acyl-sn-glycerol-3-phosphate acyltransferase epsilon (AGPAT5)
4. Cytidine triphosphate + PA(i-12:0/18:2(9Z,11Z)) => CDP-DG(i-12:0/18:2(9Z,11Z)) + Pyrophosphate; catalyst: Phosphatidate cytidylyltransferase 2 (CDS2); EC 2.7.7.41
5. CDP-DG(i-12:0/18:2(9Z,11Z)) + Glycerol 3-phosphate => Cytidine monophosphate + PGP(i-12:0/18:2(9Z,11Z)); catalyst: CDP-diacylglycerol--glycerol-3-phosphate 3-phosphatidyltransferase, mitochondrial (PGS1); EC 2.7.8.5
6. PGP(i-12:0/18:2(9Z,11Z)) + Water => PG(i-12:0/18:2(9Z,11Z)) + Phosphate; catalyst: Phosphatidylglycerophosphatase and protein-tyrosine phosphatase 1 (PTPMT1)
7. CDP-DG(i-21:0/a-17:0) + PG(i-12:0/18:2(9Z,11Z)) => Cytidine monophosphate + CL(i-12:0/18:2(9Z,11Z)/i-21:0/a-17:0); catalyst: Cardiolipin synthase (CRLS1)

## Linked pathways
Glycolysis via Dihydroxyacetone phosphate

## Proteins
Phosphatidate cytidylyltransferase 2 (CDS2, O95674); Cardiolipin synthase (CRLS1, Q9UJA2); CDP-diacylglycerol--glycerol-3-phosphate 3-phosphatidyltransferase, mitochondrial (PGS1, Q32NB8); Glycerol-3-phosphate acyltransferase 1, mitochondrial (GPAM, Q9HCL2); Glycerol-3-phosphate dehydrogenase [NAD(+)], cytoplasmic (GPD1, P21695); Phosphatidylglycerophosphatase and protein-tyrosine phosphatase 1 (PTPMT1, Q8WUK0); 1-acyl-sn-glycerol-3-phosphate acyltransferase epsilon (AGPAT5, Q9NUQ2)

## Metabolites
(9Z,11Z)-Octadecadienoyl-CoA; CDP-DG(i-12:0/18:2(9Z,11Z)); CDP-DG(i-21:0/a-17:0); CL(i-12:0/18:2(9Z,11Z)/i-21:0/a-17:0); Coenzyme A; Cytidine monophosphate; Cytidine triphosphate; Dihydroxyacetone phosphate; Glycerol 3-phosphate; Hydrogen Ion; Isododecanoyl-CoA; LPA(i-12:0/0:0); NAD; NADH; PA(i-12:0/18:2(9Z,11Z)); PG(i-12:0/18:2(9Z,11Z)); PGP(i-12:0/18:2(9Z,11Z)); Phosphate; Pyrophosphate; Water

## References
PMID 16678169, PMID 21173190, PMID 22409430, PMID 18238778, PMID 16460752, PMID 24549054, PMID 7772607, PMID 14702039, PMID 17974005